Reactions with no subsystem in Histophilus somni 2336 (part 1 of 2)
Subsystem of KBase model GCF_000019405.1, a genome-scale metabolic model of Histophilus somni 2336. It holds 193 reactions and 155 genes.

1. FACOAL160(ISO), EC 6.2.1.3
   ATP + CoA + fa6 → PPi + AMP + fa6coa  (cytosol)
   Genes: fadD [HSM_RS06235]

2. isohexadecanoyl-1-acylglycerol-3-phosphate O-acyltransferase, EC 2.3.1.51
   fa6coa + 1-isohexadecanoyl-sn-glycerol 3-phosphate → CoA + H+ + 1,2-diisohexadecanoyl-sn-glycerol 3-phosphate  (cytosol)
   Genes: HSM_RS09135

3. isohexadecanoyl-phosphatidate cytidylyltransferase, EC 2.7.7.41
   CTP + 1,2-diisohexadecanoyl-sn-glycerol 3-phosphate ⇌ PPi + H+ + CDP-1,2-diisohexadecanoylglycerol  (cytosol)
   Genes: HSM_RS07505

4. isohexadecanoyl-CDPdiacylglycerol-serine O-phosphatidyltransferase, EC 2.7.8.8
   L-Serine + CDP-1,2-diisohexadecanoylglycerol → CMP + 2 H+ + Diisohexadecanoylphosphatidylserine  (cytosol)
   Genes: pssA [HSM_RS00875]

5. isohexadecanoyl-phosphatidylserine decarboxylase, EC 4.1.1.65
   2 H+ + Diisohexadecanoylphosphatidylserine ⇌ CO2 + Diisohexadecanoylphosphatidylethanolamine  (cytosol)
   Genes: asd [HSM_RS01630]

6. isohexadecanoyl-CDPdiacylglycerol:sn-glycerol-3-phosphate 3-phosphatidyltransferase, EC 2.7.8.5
   Glycerol-3-phosphate + CDP-1,2-diisohexadecanoylglycerol ⇌ CMP + Diisohexadecanoylphosphatidylglycerophosphate  (cytosol)
   Genes: pgsA [HSM_RS05295]

7. isohexadecanoyl-Phosphatidylglycerophosphate phosphohydrolase, EC 3.1.3.27
   H2O + Diisohexadecanoylphosphatidylglycerophosphate → Phosphate + H+ + Diisohexadecanoylphosphatidylglycerol  (cytosol)
   Genes: HSM_RS06735 or HSM_RS07820

8. isohexadecanoyl-Diacylglycerol kinase, EC 2.7.1.107
   ATP + 1,2-Diisohexadecanoyl-sn-glycerol ⇌ ADP + 1,2-diisohexadecanoyl-sn-glycerol 3-phosphate  (cytosol)
   Genes: HSM_RS10245

9. isohexadecanoyl-glycerol-3-phosphate O-acyltransferase, EC 2.3.1.15
   Glycerol-3-phosphate + fa6coa → CoA + 1-isohexadecanoyl-sn-glycerol 3-phosphate  (cytosol)
   Genes: plsB [HSM_RS03640] or (plsY [HSM_RS01645] and HSM_RS00155)

10. 14-methyl-pentadecanoyl-ACP:[acyl-carrier-protein] transferase, EC 2.3.1.0
   CoA + 2 H+ + 14-methyl-pentadecanoyl-ACP ⇌ fa6coa + ACP  (cytosol)
   Genes: fabD [HSM_RS00165]

11. [Acyl-carrier-protein] acetyltransferase
   CoA + Myristoyl-ACP ⇌ Myristoyl-CoA + ACP  (cytosol)
   Genes: fabD [HSM_RS00165]

12. myristoyl-glycerol-3-phosphate O-acyltransferase, EC 2.3.1.15
   Glycerol-3-phosphate + Myristoyl-CoA → CoA + 1-tetradecanoyl-sn-glycerol 3-phosphate  (cytosol)
   Genes: plsB [HSM_RS03640] or (plsY [HSM_RS01645] and HSM_RS00155)

13. myristoyl-1-acylglycerol-3-phosphate O-acyltransferase, EC 2.3.1.51
   H+ + Myristoyl-CoA + 1-tetradecanoyl-sn-glycerol 3-phosphate → CoA + 1,2-ditetradecanoyl-sn-glycerol 3-phosphate  (cytosol)
   Genes: HSM_RS09135

14. stearyl-ACP:[acyl-carrier-protein] transferase, EC 2.3.1.3
   CoA + H+ + Octodecanoyl-ACP ⇌ strcoa + ACP  (cytosol)
   Genes: fabD [HSM_RS00165]

15. stearoyl-1-acylglycerol-3-phosphate O-acyltransferase, EC 2.3.1.51
   H+ + strcoa + 1-octadecanoyl-sn-glycerol 3-phosphate → CoA + 1,2-dioctadecanoyl-sn-glycerol 3-phosphate  (cytosol)
   Genes: HSM_RS09135

16. 13-methyl-tetra-decanoyl-ACP:[acyl-carrier-protein] transferase, EC 2.3.1.0
   CoA + 2 H+ + 13-methyl-tetra-decanoyl-ACP ⇌ fa3coa + ACP  (cytosol)
   Genes: fabD [HSM_RS00165]

17. isopentadecanoyl-glycerol-3-phosphate O-acyltransferase, EC 2.3.1.15
   Glycerol-3-phosphate + fa3coa → CoA + 1-isopentadecanoyl-sn-glycerol 3-phosphate  (cytosol)
   Genes: plsB [HSM_RS03640] or (plsY [HSM_RS01645] and HSM_RS00155)

18. isopentadecanoyl-1-acylglycerol-3-phosphate O-acyltransferase, EC 2.3.1.51
   fa3coa + 1-isopentadecanoyl-sn-glycerol 3-phosphate → CoA + H+ + 1,2-diisopentadecanoyl-sn-glycerol 3-phosphate  (cytosol)
   Genes: HSM_RS09135

19. isopentadecanoyl-Diacylglycerol kinase, EC 2.7.1.107
   ATP + 1,2-Diisopentadecanoyl-sn-glycerol ⇌ ADP + 1,2-diisopentadecanoyl-sn-glycerol 3-phosphate  (cytosol)
   Genes: HSM_RS10245

20. isopentadecanoyl-phosphatidate cytidylyltransferase, EC 2.7.7.41
   CTP + 1,2-diisopentadecanoyl-sn-glycerol 3-phosphate ⇌ PPi + H+ + CDP-1,2-diisopentadecanoylglycerol  (cytosol)
   Genes: HSM_RS07505

21. isopentadecanoyl-CDPdiacylglycerol:sn-glycerol-3-phosphate 3-phosphatidyltransferase, EC 2.7.8.5
   Glycerol-3-phosphate + CDP-1,2-diisopentadecanoylglycerol ⇌ CMP + Diisopentadecanoylphosphatidylglycerophosphate  (cytosol)
   Genes: pgsA [HSM_RS05295]

22. isopentadecanoyl-Phosphatidylglycerophosphate phosphohydrolase, EC 3.1.3.27
   H2O + Diisopentadecanoylphosphatidylglycerophosphate → Phosphate + H+ + Diisopentadecanoylphosphatidylglycerol  (cytosol)
   Genes: HSM_RS06735 or HSM_RS07820

23. isopentadecanoyl-CDPdiacylglycerol-serine O-phosphatidyltransferase, EC 2.7.8.8
   L-Serine + CDP-1,2-diisopentadecanoylglycerol → CMP + 2 H+ + Diisopentadecanoylphosphatidylserine  (cytosol)
   Genes: pssA [HSM_RS00875]

24. isopentadecanoyl-phosphatidylserine decarboxylase, EC 4.1.1.65
   2 H+ + Diisopentadecanoylphosphatidylserine ⇌ CO2 + Diisopentadecanoylphosphatidylethanolamine  (cytosol)
   Genes: asd [HSM_RS01630]

25. 2-methylbutanoyl-CoA:[acyl-carrier-protein] transferase, EC 2.3.1.0
   2-Methylbutyryl-CoA + ACP ⇌ CoA + H+ + 2-methylbutyryl-ACP  (cytosol)
   Genes: fabD [HSM_RS00165]

26. 4-methyl-3-oxo-hexanoyl-ACP:malonyl-[acyl-carrier-protein] C-acyltransferase (decarboxylating), EC 2.3.1.0
   Malonyl-acyl-carrierprotein- + 2-methylbutyryl-ACP → CO2 + ACP + 4-methyl-3-oxo-hexanoyl-ACP  (cytosol)
   Genes: HSM_RS00160

27. 2-methylpropionyl-CoA:[acyl-carrier-protein] transferase, EC 2.3.1.0
   Isobutyryl-CoA + ACP ⇌ CoA + H+ + isobutyryl-ACP  (cytosol)
   Genes: fabD [HSM_RS00165]

28. 2-methylpropionyl-ACP:malonyl-[acyl-carrier-protein] C-acyltransferase (decarboxylating), EC 2.3.1.0
   Malonyl-acyl-carrierprotein- + isobutyryl-ACP → CO2 + ACP + 4-methyl-3-oxo-pentanoyl-ACP  (cytosol)
   Genes: HSM_RS00160

29. 14-methyl-hexa-decanoyl-ACP:[acyl-carrier-protein] transferase, EC 2.3.1.0
   CoA + 2 H+ + 14-methyl-hexa-decanoyl-ACP ⇌ fa12coa + ACP  (cytosol)
   Genes: fabD [HSM_RS00165]

30. anteisoheptadecanoyl-1-acylglycerol-3-phosphate O-acyltransferase, EC 2.3.1.51
   fa12coa + 1-anteisoheptadecanoyl-sn-glycerol 3-phosphate → CoA + H+ + 1,2-dianteisoheptadecanoyl-sn-glycerol 3-phosphate  (cytosol)
   Genes: HSM_RS09135

31. anteisoheptadecanoyl-Diacylglycerol kinase, EC 2.7.1.107
   ATP + 1,2-Dianteisoheptadecanoyl-sn-glycerol ⇌ ADP + 1,2-dianteisoheptadecanoyl-sn-glycerol 3-phosphate  (cytosol)
   Genes: HSM_RS10245

32. anteisoheptadecanoyl-phosphatidate cytidylyltransferase, EC 2.7.7.41
   CTP + 1,2-dianteisoheptadecanoyl-sn-glycerol 3-phosphate ⇌ PPi + H+ + CDP-1,2-dianteisoheptadecanoylglycerol  (cytosol)
   Genes: HSM_RS07505

33. anteisoheptadecanoyl-CDPdiacylglycerol-serine O-phosphatidyltransferase, EC 2.7.8.8
   L-Serine + CDP-1,2-dianteisoheptadecanoylglycerol → CMP + 2 H+ + Dianteisoheptadecanoylphosphatidylserine  (cytosol)
   Genes: pssA [HSM_RS00875]

34. anteisoheptadecanoyl-phosphatidylserine decarboxylase, EC 4.1.1.65
   2 H+ + Dianteisoheptadecanoylphosphatidylserine ⇌ CO2 + Dianteisoheptadecanoylphosphatidylethanolamine  (cytosol)
   Genes: asd [HSM_RS01630]

35. GramNegativeBiomass auto biomass
   35.5403 H2O + 40.1102 ATP + 0.00309647 NAD + 0.00309647 NADP + 0.00309647 CoA + 0.00309647 FAD + 0.00309647 Pyridoxal phosphate + 0.00309647 S-Adenosyl-L-methionine + 0.219088 L-Glutamate + 0.00309647 Heme + 0.00309647 Mn2+ + 0.50987 Glycine + 0.00309647 Zn2+ + 0.427934 L-Alanine + 0.135407 GTP + 0.285438 L-Lysine + 0.200831 L-Aspartate + 0.00309647 GSH + 0.00309647 Sulfate + 0.246697 L-Arginine + 0.0841036 CTP + 0.219088 L-Glutamine + 0.179456 L-Serine + 0.00309647 TPP + 0.00309647 Cu2+ + 0.127801 L-Methionine + 0.0908319 UTP + 0.00309647 Ca2+ + 0.0472019 L-Tryptophan + 0.154519 L-Phenylalanine + 0.120677 L-Tyrosine + 0.0761465 L-Cysteine + 0.00309647 Tetrahydrofolate + 0.00309647 Cl- + 0.375389 L-Leucine + 0.0200605 dATP + 0.00309647 Putrescine + 0.0792636 L-Histidine + 0.184355 L-Proline + 0.200831 L-Asparagine + 0.00309647 Co2+ + 0.352233 L-Valine + 0.211073 L-Threonine + 0.00309647 Calomide + 0.00309647 10-Formyltetrahydrofolate + 0.00309647 K+ + 0.00309647 Riboflavin + 0.011985 dGTP + 0.00309647 Mg + 0.00309647 Spermidine + 0.241799 L-Isoleucine + 0.00309647 5-Methyltetrahydrofolate + 0.011985 dCTP + 0.0200605 TTP + 0.00309647 Siroheme + 0.0250106 Bactoprenyl diphosphate + 0.00309647 Fe2+ + 0.00309647 fe3 + 0.00309647 ACP + 0.00309647 2-Demethylmenaquinone 8 + 0.0250106 core oligosaccharide lipid A + 0.00309647 Menaquinone 8 + 0.010648 phosphatidylethanolamine dioctadecanoyl + 0.010648 Phosphatidylglycerol dioctadecanoyl + 0.00309647 Ubiquinone-8 + 0.0250106 Peptidoglycan polymer (n subunits) + 0.010648 Diisoheptadecanoylphosphatidylethanolamine + 0.010648 Dianteisoheptadecanoylphosphatidylethanolamine + 0.010648 Diisoheptadecanoylphosphatidylglycerol + 0.010648 Dianteisoheptadecanoylphosphatidylglycerol + 0.010648 Stearoylcardiolipin (B. subtilis) + 0.010648 Isoheptadecanoylcardiolipin (B. subtilis) + 0.010648 Anteisoheptadecanoylcardiolipin (B. subtilis) + Protein biosynthesis + DNA replication + RNA transcription → 40 ADP + 39.9969 Phosphate + 0.484609 PPi + 40 H+ + 0.00309647 Dimethylbenzimidazole + 0.00309647 Cobinamide + Biomass + 0.00309647 apo-ACP + 0.0250106 Peptidoglycan polymer (n-1 subunits)  (cytosol)

36. Peptidoglycan subunit synthesis
   Undecaprenyl-diphospho-N-acetylmuramoyl--N-acetylglucosamine-L-ala-D-glu-meso-2-6-diaminopimeloyl-D-ala-D-ala + Peptidoglycan polymer (n-1 subunits) ⇌ Bactoprenyl diphosphate + Peptidoglycan polymer (n subunits)  (cytosol)
   Genes: mrcB [HSM_RS06695] and HSM_RS05540

37. anteisoheptadecanoyl-CDPdiacylglycerol:sn-glycerol-3-phosphate 3-phosphatidyltransferase, EC 2.7.8.5
   Glycerol-3-phosphate + CDP-1,2-dianteisoheptadecanoylglycerol ⇌ CMP + Dianteisoheptadecanoylphosphatidylglycerophosphate  (cytosol)
   Genes: pgsA [HSM_RS05295]

38. anteisoheptadecanoyl-Phosphatidylglycerophosphate phosphohydrolase, EC 3.1.3.27
   H2O + Dianteisoheptadecanoylphosphatidylglycerophosphate → Phosphate + H+ + Dianteisoheptadecanoylphosphatidylglycerol  (cytosol)
   Genes: HSM_RS06735 or HSM_RS07820

39. anteisoheptadecanoyl-cardiolipin synthase
   2 Dianteisoheptadecanoylphosphatidylglycerol → Glycerol + Anteisoheptadecanoylcardiolipin (B. subtilis)  (cytosol)

40. anteisoheptadecanoyl-glycerol-3-phosphate O-acyltransferase, EC 2.3.1.15
   Glycerol-3-phosphate + fa12coa → CoA + 1-anteisoheptadecanoyl-sn-glycerol 3-phosphate  (cytosol)
   Genes: plsB [HSM_RS03640] or (plsY [HSM_RS01645] and HSM_RS00155)

41. 12-methyl-tetra-decanoyl-ACP:[acyl-carrier-protein] transferase, EC 2.3.1.0
   CoA + 2 H+ + 12-methyl-tetra-decanoyl-ACP ⇌ fa4coa + ACP  (cytosol)
   Genes: fabD [HSM_RS00165]

42. anteisopentadecanoyl-glycerol-3-phosphate O-acyltransferase, EC 2.3.1.15
   Glycerol-3-phosphate + fa4coa → CoA + 1-anteisopentadecanoyl-sn-glycerol 3-phosphate  (cytosol)
   Genes: plsB [HSM_RS03640] or (plsY [HSM_RS01645] and HSM_RS00155)

43. anteisopentadecanoyl-1-acylglycerol-3-phosphate O-acyltransferase, EC 2.3.1.51
   fa4coa + 1-anteisopentadecanoyl-sn-glycerol 3-phosphate → CoA + H+ + 1,2-dianteisopentadecanoyl-sn-glycerol 3-phosphate  (cytosol)
   Genes: HSM_RS09135

44. anteisopentadecanoyl-phosphatidate cytidylyltransferase, EC 2.7.7.41
   CTP + 1,2-dianteisopentadecanoyl-sn-glycerol 3-phosphate ⇌ PPi + H+ + CDP-1,2-dianteisopentadecanoylglycerol  (cytosol)
   Genes: HSM_RS07505

45. anteisopentadecanoyl-CDPdiacylglycerol-serine O-phosphatidyltransferase, EC 2.7.8.8
   L-Serine + CDP-1,2-dianteisopentadecanoylglycerol → CMP + 2 H+ + Dianteisopentadecanoylphosphatidylserine  (cytosol)
   Genes: pssA [HSM_RS00875]

46. anteisopentadecanoyl-phosphatidylserine decarboxylase, EC 4.1.1.65
   2 H+ + Dianteisopentadecanoylphosphatidylserine ⇌ CO2 + Dianteisopentadecanoylphosphatidylethanolamine  (cytosol)
   Genes: asd [HSM_RS01630]

47. anteisopentadecanoyl-CDPdiacylglycerol:sn-glycerol-3-phosphate 3-phosphatidyltransferase, EC 2.7.8.5
   Glycerol-3-phosphate + CDP-1,2-dianteisopentadecanoylglycerol ⇌ CMP + Dianteisopentadecanoylphosphatidylglycerophosphate  (cytosol)
   Genes: pgsA [HSM_RS05295]

48. anteisopentadecanoyl-Phosphatidylglycerophosphate phosphohydrolase, EC 3.1.3.27
   H2O + Dianteisopentadecanoylphosphatidylglycerophosphate → Phosphate + H+ + Dianteisopentadecanoylphosphatidylglycerol  (cytosol)
   Genes: HSM_RS06735 or HSM_RS07820

49. anteisopentadecanoyl-Diacylglycerol kinase, EC 2.7.1.107
   ATP + 1,2-Dianteisopentadecanoyl-sn-glycerol ⇌ ADP + 1,2-dianteisopentadecanoyl-sn-glycerol 3-phosphate  (cytosol)
   Genes: HSM_RS10245

50. 12-methyl-tridecanoyl-ACP:[acyl-carrier-protein] transferase, EC 2.3.1.0
   CoA + 2 H+ + 12-methyl-tridecanoyl-ACP ⇌ fa1coa + ACP  (cytosol)
   Genes: fabD [HSM_RS00165]

51. isotetradecanoyl-1-acylglycerol-3-phosphate O-acyltransferase, EC 2.3.1.51
   fa1coa + 1-isotetradecanoyl-sn-glycerol 3-phosphate → CoA + H+ + 1,2-diisotetradecanoyl-sn-glycerol 3-phosphate  (cytosol)
   Genes: HSM_RS09135

52. isotetradecanoyl-phosphatidate cytidylyltransferase, EC 2.7.7.41
   CTP + 1,2-diisotetradecanoyl-sn-glycerol 3-phosphate ⇌ PPi + H+ + CDP-1,2-diisotetradecanoylglycerol  (cytosol)
   Genes: HSM_RS07505

53. isotetradecanoyl-CDPdiacylglycerol-serine O-phosphatidyltransferase, EC 2.7.8.8
   L-Serine + CDP-1,2-diisotetradecanoylglycerol → CMP + 2 H+ + Diisotetradecanoylphosphatidylserine  (cytosol)
   Genes: pssA [HSM_RS00875]

54. isotetradecanoyl-phosphatidylserine decarboxylase, EC 4.1.1.65
   2 H+ + Diisotetradecanoylphosphatidylserine ⇌ CO2 + Diisotetradecanoylphosphatidylethanolamine  (cytosol)
   Genes: asd [HSM_RS01630]

55. isotetradecanoyl-CDPdiacylglycerol:sn-glycerol-3-phosphate 3-phosphatidyltransferase, EC 2.7.8.5
   Glycerol-3-phosphate + CDP-1,2-diisotetradecanoylglycerol ⇌ CMP + Diisotetradecanoylphosphatidylglycerophosphate  (cytosol)
   Genes: pgsA [HSM_RS05295]

56. isotetradecanoyl-Phosphatidylglycerophosphate phosphohydrolase, EC 3.1.3.27
   H2O + Diisotetradecanoylphosphatidylglycerophosphate → Phosphate + H+ + Diisotetradecanoylphosphatidylglycerol  (cytosol)
   Genes: HSM_RS06735 or HSM_RS07820

57. isotetradecanoyl-Diacylglycerol kinase, EC 2.7.1.107
   ATP + 1,2-Diisotetradecanoyl-sn-glycerol ⇌ ADP + 1,2-diisotetradecanoyl-sn-glycerol 3-phosphate  (cytosol)
   Genes: HSM_RS10245

58. isotetradecanoyl-glycerol-3-phosphate O-acyltransferase, EC 2.3.1.15
   Glycerol-3-phosphate + fa1coa → CoA + 1-isotetradecanoyl-sn-glycerol 3-phosphate  (cytosol)
   Genes: plsB [HSM_RS03640] or (plsY [HSM_RS01645] and HSM_RS00155)

59. 15-methyl-hexa-decanoyl-ACP:[acyl-carrier-protein] transferase, EC 2.3.1.0
   CoA + 2 H+ + 15-methyl-hexa-decanoyl-ACP ⇌ fa11coa + ACP  (cytosol)
   Genes: fabD [HSM_RS00165]

60. isoheptadecanoyl-glycerol-3-phosphate O-acyltransferase, EC 2.3.1.15
   Glycerol-3-phosphate + fa11coa → CoA + 1-isoheptadecanoyl-sn-glycerol 3-phosphate  (cytosol)
   Genes: plsB [HSM_RS03640] or (plsY [HSM_RS01645] and HSM_RS00155)

61. isoheptadecanoyl-1-acylglycerol-3-phosphate O-acyltransferase, EC 2.3.1.51
   fa11coa + 1-isoheptadecanoyl-sn-glycerol 3-phosphate → CoA + H+ + 1,2-diisoheptadecanoyl-sn-glycerol 3-phosphate  (cytosol)
   Genes: HSM_RS09135

62. isoheptadecanoyl-Diacylglycerol kinase, EC 2.7.1.107
   ATP + 1,2-Diisoheptadecanoyl-sn-glycerol ⇌ ADP + 1,2-diisoheptadecanoyl-sn-glycerol 3-phosphate  (cytosol)
   Genes: HSM_RS10245

63. isoheptadecanoyl-phosphatidate cytidylyltransferase, EC 2.7.7.41
   CTP + 1,2-diisoheptadecanoyl-sn-glycerol 3-phosphate ⇌ PPi + H+ + CDP-1,2-diisoheptadecanoylglycerol  (cytosol)
   Genes: HSM_RS07505

64. isoheptadecanoyl-CDPdiacylglycerol-serine O-phosphatidyltransferase, EC 2.7.8.8
   L-Serine + CDP-1,2-diisoheptadecanoylglycerol → CMP + 2 H+ + Diisoheptadecanoylphosphatidylserine  (cytosol)
   Genes: pssA [HSM_RS00875]

65. isoheptadecanoyl-phosphatidylserine decarboxylase, EC 4.1.1.65
   2 H+ + Diisoheptadecanoylphosphatidylserine ⇌ CO2 + Diisoheptadecanoylphosphatidylethanolamine  (cytosol)
   Genes: asd [HSM_RS01630]

66. isoheptadecanoyl-CDPdiacylglycerol:sn-glycerol-3-phosphate 3-phosphatidyltransferase, EC 2.7.8.5
   Glycerol-3-phosphate + CDP-1,2-diisoheptadecanoylglycerol ⇌ CMP + Diisoheptadecanoylphosphatidylglycerophosphate  (cytosol)
   Genes: pgsA [HSM_RS05295]

67. isoheptadecanoyl-Phosphatidylglycerophosphate phosphohydrolase, EC 3.1.3.27
   H2O + Diisoheptadecanoylphosphatidylglycerophosphate → Phosphate + H+ + Diisoheptadecanoylphosphatidylglycerol  (cytosol)
   Genes: HSM_RS06735 or HSM_RS07820

68. isoheptadecanoyl-cardiolipin synthase
   2 Diisoheptadecanoylphosphatidylglycerol → Glycerol + Isoheptadecanoylcardiolipin (B. subtilis)  (cytosol)

69. 3-methylbutanoyl-CoA:[acyl-carrier-protein] transferase, EC 2.3.1.0
   Isovaleryl-CoA + ACP ⇌ CoA + H+ + isovaleryl-ACP  (cytosol)
   Genes: fabD [HSM_RS00165]

70. 3-methylbutanoyl-ACP:malonyl-[acyl-carrier-protein] C-acyltransferase (decarboxylating), EC 2.3.1.0
   Malonyl-acyl-carrierprotein- + isovaleryl-ACP → CO2 + ACP + 5-methyl-3-oxo-hexanoyl-ACP  (cytosol)
   Genes: HSM_RS00160

71. 5-methyl-3-oxo-hexanoyl-ACP:NADP+ oxidoreductase, EC 1.1.1.0
   NADPH + H+ + 5-methyl-3-oxo-hexanoyl-ACP ⇌ NADP + 5-methyl-3-hydroxy-hexanoyl-ACP  (cytosol)
   Genes: fabG [HSM_RS00170]

72. 5-methyl-3-hydroxy-hexanoyl-ACP hydro-lyase, EC 4.2.1.0
   5-methyl-3-hydroxy-hexanoyl-ACP → H2O + 5-methyl-trans-hex-2-enoyl-ACP  (cytosol)

73. 5-methyl-trans-hex-2-enoyl-ACP:NAD+ oxidoreductase (A-specific), EC 1.3.1.0
   NADH + H+ + 5-methyl-trans-hex-2-enoyl-ACP → NAD + 5-methyl-hexanoyl-ACP  (cytosol)
   Genes: HSM_RS05185

74. 5-methyl-hexanoyl-ACP:malonyl-[acyl-carrier-protein] C-acyltransferase (decarboxylating), EC 2.3.1.0
   Malonyl-acyl-carrierprotein- + 5-methyl-hexanoyl-ACP → CO2 + ACP + 7-methyl-3-oxo-octanoyl-ACP  (cytosol)
   Genes: HSM_RS00160

75. 7-methyl-3-oxo-octanoyl-ACP:NADP+ oxidoreductase, EC 1.1.1.0
   NADPH + H+ + 7-methyl-3-oxo-octanoyl-ACP ⇌ NADP + 7-methyl-3-hydroxy-octanoyl-ACP  (cytosol)
   Genes: fabG [HSM_RS00170]

76. 7-methyl-3-hydroxy-octanoyl-ACP hydro-lyase, EC 4.2.1.0
   7-methyl-3-hydroxy-octanoyl-ACP → H2O + 7-methyl-trans-oct-2-enoyl-ACP  (cytosol)

77. 7-methyl-trans-oct-2-enoyl-ACP:NAD+ oxidoreductase (A-specific), EC 1.3.1.0
   NADH + H+ + 7-methyl-trans-oct-2-enoyl-ACP → NAD + 7-methyl-octanoyl-ACP  (cytosol)
   Genes: HSM_RS05185

78. 7-methyl-octanoyl-ACP:malonyl-[acyl-carrier-protein] C-acyltransferase (decarboxylating), EC 2.3.1.0
   Malonyl-acyl-carrierprotein- + 7-methyl-octanoyl-ACP → CO2 + ACP + 9-methyl-3-oxo-decanoyl-ACP  (cytosol)
   Genes: HSM_RS00160

79. 9-methyl-3-oxo-decanoyl-ACP:NADP+ oxidoreductase, EC 1.1.1.0
   NADPH + H+ + 9-methyl-3-oxo-decanoyl-ACP ⇌ NADP + 9-methyl-3-hydroxy-decanoyl-ACP  (cytosol)
   Genes: fabG [HSM_RS00170]

80. 9-methyl-3-hydroxy-decanoyl-ACP hydro-lyase, EC 4.2.1.0
   9-methyl-3-hydroxy-decanoyl-ACP → H2O + 9-methyl-trans-dec-2-enoyl-ACP  (cytosol)

81. 9-methyl-trans-dec-2-enoyl-ACP:NAD+ oxidoreductase (A-specific), EC 1.3.1.0
   NADH + H+ + 9-methyl-trans-dec-2-enoyl-ACP → NAD + 9-methyl-decanoyl-ACP  (cytosol)
   Genes: HSM_RS05185

82. 9-methyl-decanoyl-ACP:malonyl-[acyl-carrier-protein] C-acyltransferase (decarboxylating), EC 2.3.1.0
   Malonyl-acyl-carrierprotein- + 9-methyl-decanoyl-ACP → CO2 + ACP + 11-methyl-3-oxo-dodecanoyl-ACP  (cytosol)
   Genes: HSM_RS00160

83. 11-methyl-3-oxo-dodecanoyl-ACP:NADP+ oxidoreductase, EC 1.1.1.0
   NADPH + H+ + 11-methyl-3-oxo-dodecanoyl-ACP ⇌ NADP + 11-methyl-3-hydroxy-dodecanoyl-ACP  (cytosol)
   Genes: fabG [HSM_RS00170]

84. 11-methyl-3-hydroxy-dodecanoyl-ACP hydro-lyase, EC 4.2.1.0
   11-methyl-3-hydroxy-dodecanoyl-ACP → H2O + 11-methyl-trans-dodec-2-enoyl-ACP  (cytosol)

85. 11-methyl-trans-dodec-2-enoyl-ACP:NAD+ oxidoreductase (A-specific), EC 1.3.1.0
   NADH + H+ + 11-methyl-trans-dodec-2-enoyl-ACP → NAD + 11-methyl-dodecanoyl-ACP  (cytosol)
   Genes: HSM_RS05185

86. 11-methyl-dodecanoyl-ACP:malonyl-[acyl-carrier-protein] C-acyltransferase (decarboxylating), EC 2.3.1.0
   Malonyl-acyl-carrierprotein- + 11-methyl-dodecanoyl-ACP → CO2 + ACP + 13-methyl-3-oxo-tetra-decanoyl-ACP  (cytosol)
   Genes: HSM_RS00160

87. 13-methyl-3-oxo-tetra-decanoyl-ACP:NADP+ oxidoreductase, EC 1.1.1.0
   NADPH + H+ + 13-methyl-3-oxo-tetra-decanoyl-ACP ⇌ NADP + 13-methyl-3-hydroxy-tetra-decanoyl-ACP  (cytosol)
   Genes: fabG [HSM_RS00170]

88. 13-methyl-3-hydroxy-tetra-decanoyl-ACP hydro-lyase, EC 4.2.1.0
   13-methyl-3-hydroxy-tetra-decanoyl-ACP → H2O + 13-methyl-trans-tetra-dec-2-enoyl-ACP  (cytosol)

89. 13-methyl-trans-tetra-dec-2-enoyl-ACP:NAD+ oxidoreductase (A-specific), EC 1.3.1.0
   NADH + H+ + 13-methyl-trans-tetra-dec-2-enoyl-ACP → NAD + 13-methyl-tetra-decanoyl-ACP  (cytosol)
   Genes: HSM_RS05185

90. 13-methyl-tetra-decanoyl-ACP:malonyl-[acyl-carrier-protein] C-acyltransferase (decarboxylating), EC 2.3.1.0
   Malonyl-acyl-carrierprotein- + 13-methyl-tetra-decanoyl-ACP → CO2 + ACP + 15-methyl-3-oxo-hexa-decanoyl-ACP  (cytosol)
   Genes: HSM_RS00160